dTDP-4-O-demethyl-beta-L-noviose biosynthesis in an organism or community that the file does not name
Subsystem of Oscillatoria-nigro-viridis (paromita98/RECONSTRUCTION-OF-GENOME-SCALE-METABOLIC-MODEL), a genome-scale metabolic model of an organism or community that the file does not name. It holds 3 reactions and 1 gene.

- Glucose-1-phosphate + TTP <-> PPi + dTDPglucose in the cytosol. dTTP:alpha-D-glucose-1-phosphate thymidylyltransferase (EC 2.7.7.24), no gene assigned. KEGG R02328; MetaNetX MNXR99846.
- dTDPglucose -> H2O + dTDP-4-oxo-6-deoxy-D-glucose in the cytosol. dTDPglucose 4,6-hydro-lyase (EC 4.2.1.46), encoded by NC_019729_1_2158096_2157059. KEGG R06513; MetaNetX MNXR104761.
- dTDP-4-oxo-6-deoxy-D-glucose <-> dTDP-4-oxo-L-rhamnose in the cytosol. dTDP-4-dehydro-6-deoxy-D-glucose 3,5-epimerase (EC 5.1.3.13), no gene assigned. KEGG R06514; MetaNetX MNXR104759.